AGORA2 Escherichia coli DEC13E: Flavonoid, isoflavonoid, and polyphenol metabolism
Organism: Escherichia coli DEC13E
23 reactions and 20 genes.

1. S-Adenosyl-L-methionine:zymosterol C-methyltransferase (AMZMT)
   S-Adenosyl-L-methionine + zymosterol <=> S-Adenosyl-L-homocysteine + Fecosterol + H+  (cytosol)
   Genes: BD77_RS07905 or WP_000816232.1

2. S-Adenosyl-L-methionine: Cycloartenol Methyltransferase (CARTNLMT)
   S-Adenosyl-L-methionine + Cycloartenol <=> 24-Methylenecycloartanol + S-Adenosyl-L-homocysteine + H+  (cytosol)
   Genes: WP_000816232.1 or BD77_RS07905

3. S-Adenosyl-L-methionine:cytochrome-c-L-lysine N6-methyltransferase (CCLYSMT)
   Protein N6,N6-dimethyl-L-lysine + S-Adenosyl-L-methionine <=> Protein N6,N6,N6-trimethyl-L-lysine + S-Adenosyl-L-homocysteine  (cytosol)
   Genes: BD77_RS10620

4. S-Adenosyl-L-methionine:calmodulin-L-lysine N6-methyltransferase (CLYSMT)
   S-Adenosyl-L-methionine + Calmodulin L-lysine <=> S-Adenosyl-L-homocysteine + Calmodulin N6-methyl-L-lysine + H+  (cytosol)
   Genes: BD77_RS10620

5. S-adenosyl-L-methionine:16-methoxy-2,3-dihydro-3-hydroxytabersonine N-methyltransferase (MDHHTMT)
   16-Methoxy-2,3-dihydro-3-hydroxytabersonine + S-Adenosyl-L-methionine <=> S-Adenosyl-L-homocysteine + Deacetoxyvindoline + H+  (cytosol)
   Genes: WP_000805455.1 or BD77_RS21765

6. S-Adenosyl-L-methionine:5,7,4-trihydroxyflavone 4-O-methyltransferase (SMTHFMT)
   S-Adenosyl-L-methionine + Apigenin <=> Acacetin + S-Adenosyl-L-homocysteine + H+  (cytosol)
   Genes: BD77_RS13960 or WP_000098911.1

7. hydroxycinnamoyl-CoA:anthocyanidin 3,5-diglucoside 5-O-glucoside-6-O-hydroxycinnamoyltransferase (HCCOAHCLT)
   Caffeoyl-CoA + Pelargonidin 3,5-di-beta-D-glucoside <=> CoA + H+ + Pelargonidin 3-glucoside 5-caffeoylglucoside  (cytosol)
   Genes: BD77_RS03355

8. hydroxycinnamoyl-CoA:anthocyanidin 3,5-diglucoside 5-O-glucoside-6-O-hydroxycinnamoyltransferase (HCCOAHCMLT)
   Caffeoyl-CoA + Delphinidin 3,5-diglucoside <=> CoA + Delphinidin 3-glucoside 5-caffoyl-glucoside + H+  (cytosol)
   Genes: BD77_RS03355

9. hydroxycinnamoyl-CoA:anthocyanidin 3,5-diglucoside 5-O-glucoside-6-O-hydroxycinnamoyltransferase (HCCOAHCT)
   4-coumaroyl-CoA(4-) + Pelargonidin 3,5-di-beta-D-glucoside <=> Pelargonidin 3-O-beta-D-glucoside 5-O-(6-coumaroyl-beta-D-glucoside) + CoA  (cytosol)
   Genes: BD77_RS03355

10. hydroxycinnamoyl-CoA:anthocyanidin 3,5-diglucoside 5-O-glucoside-6-O-hydroxycinnamoyltransferase (HCLCOAHCT)
   4-coumaroyl-CoA(4-) + Delphinidin 3,5-diglucoside <=> Delphinidin 3-O-beta-D-glucoside 5-O-(6-coumaroyl-beta-D-glucoside) + CoA  (cytosol)
   Genes: BD77_RS03355

11. hydroxycinnamoyl-CoA:anthocyanidin 3,5-diglucoside 5-O-glucoside-6-O-hydroxycinnamoyltransferase (HCMLCOAHCLT)
   Caffeoyl-CoA + Cyanin <=> Cyanidin 3-glucoside 5-caffeoylglucoside + CoA + H+  (cytosol)
   Genes: BD77_RS03355

12. hydroxycinnamoyl-CoA:anthocyanidin 3,5-diglucoside 5-O-glucoside-6-O-hydroxycinnamoyltransferase (HCMLCOAHCT)
   4-coumaroyl-CoA(4-) + Cyanin <=> Cyanidin 3-O-beta-D-glucoside 5-O-(6-coumaroyl-beta-D-glucoside) + CoA  (cytosol)
   Genes: BD77_RS03355

13. Kievitone-hydrate hydro-lyase (KVTNHHL)
   Kievitone hydrate <=> H2O + Kievitone  (cytosol)
   Genes: BD77_RS15635

14. 4-Methylumbelliferyl-acetate acylhydrolase (MBFRLAAH)
   4-Methylumbelliferyl acetate + H2O <=> Acetate + H+ + Hymecromone  (cytosol)
   Genes: WP_000801837.1 or BD77_RS20170

15. Malonyl-CoA:anthranilate N-malonyltransferase (MCOAMT)
   anthranilate + Malonyl-CoA <=> CoA + N-Malonylanthranilate  (cytosol)
   Genes: BD77_RS21615 or WP_001186650.1

16. (R)-mandelate:NAD+ 2-oxidoreductase (MNDLTOR)
   NAD+ + (R)-Mandelate <=> Benzoylformate + H+ + NADH  (cytosol)
   Genes: WP_000799956.1 or WP_001289162.1 or BD77_RS04845

17. quercetin:oxygen 2,3-oxidoreductase (decyclizing) (QRCTNOR)
   O2 + Quercetin <=> 2-Protocatechoylphloroglucinolcarboxylate + carbon monoxide  (cytosol)
   Genes: WP_000639811.1

18. (R)-(+)-Citronellal:NAD+ Oxidoreductase (RCTRNLOR)
   H2O + NAD+ + (R)-(+)-Citronellal <=> Citronellate + 2 H+ + NADH  (cytosol)
   Genes: WP_001289162.1 or BD77_RS04845 or WP_000799956.1

19. (S)-(-)-Citronellal:NAD+ Oxidoreductase (SCTRNLOR)
   H2O + NAD+ + (S)-3,7-Dimethyloct-6-enal <=> Citronellate + 2 H+ + NADH  (cytosol)
   Genes: WP_000799956.1 or BD77_RS04845 or WP_001289162.1

20. thiomorpholine-3-carboxylate:NADP+ 5,6-oxidoreductase (TMCOR)
   NADP+ + Thiomorpholine 3-carboxylate <=> 3,4-Dehydrothiomorpholine-3-carboxylate + H+ + NADPH  (cytosol)
   Genes: BD77_RS17750

21. thiomorpholine-3-carboxylate:NAD+ 5,6-oxidoreductase (TMRPNCOR)
   NAD+ + Thiomorpholine 3-carboxylate <=> 3,4-Dehydrothiomorpholine-3-carboxylate + H+ + NADH  (cytosol)
   Genes: BD77_RS17750

22. violaxanthin-neoxanthin isomerase (epoxide-opening) (VXNTHNNI)
   Violaxanthin <=> Neoxanthin  (cytosol)
   Genes: BD77_RS18975 or BD77_RS00065

23. violaxanthin-neoxanthin isomerase (epoxide-opening) (VXTHNNXI)
   9-cis-Neoxanthin <=> 9-cis-Violaxanthin  (cytosol)
   Genes: BD77_RS18975 or BD77_RS00065

Genes: BD77_RS07905, WP_000816232.1, BD77_RS10620, BD77_RS03355, BD77_RS15635, WP_000801837.1, BD77_RS20170, BD77_RS21615, WP_001186650.1, WP_000805455.1, BD77_RS21765, WP_000799956.1, WP_001289162.1, BD77_RS04845, WP_000639811.1, BD77_RS13960, WP_000098911.1, BD77_RS17750, BD77_RS18975, BD77_RS00065